Glutathione metabolism in Methylocystis bryophila
Subsystem of mbry_add_from_modelseed_3 (xinlia/BuildGEM), a genome-scale metabolic model of Methylocystis bryophila. It holds 9 reactions.
The model file names no subsystems; reactions are grouped by the subsystem or pathway that their identifiers have in BiGG, VMH, KEGG or MetaCyc, so a group may be only a fragment of its pathway.

1. rxn12003 (rxn12003_c0), EC 3.4.11.1, 3.4.11.2, 3.4.11.23
   R-S-Cysteinylglycine + H2O → R-S-Alanine + Glycine  (cytosol)

2. gamma-L-Glutamyl-L-cysteine:glycine ligase (ADP-forming) (rxn00351_c0), EC 6.3.2.3
   gamma-Glutamylcysteine + ATP + Glycine → ADP + Phosphate + GSH + H+  (cytosol)

3. Glutathione:hydrogen-peroxide oxidoreductase (rxn00205_c0), EC 1.11.1.9
   2 GSH + H2O2 → Oxidized glutathione + 2 H2O  (cytosol)

4. RX:glutathione R-transferase (rxn06401_c0), EC 2.5.1.18
   RX + GSH → HX + R-S-Glutathione  (cytosol)

5. glutathione:NADP+ oxidoreductase (rxn00086_c0), EC 1.6.4.2, 1.8.1.7
   NADP + 2 GSH → NADPH + H+ + Oxidized glutathione  (cytosol)

6. Isocitrate:NADP+ oxidoreductase (decarboxylating) (rxn00198_c0), EC 1.1.1.42
   NADP + Isocitrate → NADPH + CO2 + 2-Oxoglutarate  (cytosol)

7. L-cysteinylglycine dipeptidase (rxn00650_c0), EC 3.4.11.1, 3.4.11.2, 3.4.11.23
   Cys-Gly + H2O → Glycine + L-Cysteine  (cytosol)

8. L-Glutamate:L-cysteine gamma-ligase (ADP-forming) (rxn00646_c0), EC 6.3.2.2
   ATP + L-Glutamate + L-Cysteine → ADP + Phosphate + H+ + gamma-Glutamylcysteine  (cytosol)

9. 5-oxo-L-proline amidohydrolase (ATP-hydrolysing) (rxn00186_c0), EC 3.5.2.9
   5-Oxoproline + 2 H2O + ATP → ADP + Phosphate + L-Glutamate + H+  (cytosol)